GTP Degradation and Molybdenum Cofactor Biosynthesis (SMP0454626)

Organism: Bacteroides sp. 2_1_22
Category: Metabolite Pathway / Metabolic
Propagated by homology from SMP0001902

Summary
GTP, produced in the nucleotide de novo biosyntheis pathway, interacts with a water molecule through a GTP cyclohydrolase resulting in a formate, hydrogen ion and a 7,8-dihydroneopterin 3'-triphosphate. The latter compound interacts with a water molecule through a dihydroneopterin triphosphate pyrophosphohydrolase resulting in the release of a pyrophosphate, a hydrogen ion and a 7,8-dihydroneopterin 3'-phosphate. The latter compound interacts with water spontaneously resulting in the release of a phosphate and a 7,8 dihydroneopterin. The latter compound interacts with a dihydroneopterin aldolase resulting in the release of a glycolaldehyde and a 6-hydroxymethyl-7,8-dihydropterin. This compound then is then diphosphorylated by reacting with a ATP driven 6-hydroxymethyl-7,8-dihydropterin pyrophosphokinase resulting in the release of a hydrogen ion, an AMP and 6-hydroxymethyl-7,8-dihydropterin diphosphate. GTP interacts with a cyclic pyranopterin monophosphate synthase resulting in the release of a diphosphate and a cyclic pyranopterin phosphate. The latter compound interacts with a thiocarboxylated small subunit of molybdopterin synthase (a protein) and a water molecule through a molybdopterin synthase resulting in the release of 4 hydrogen ions, 2 small subunits of molybdopterin synthase and a molybdopterin. The molybdopterin interacts with an ATP and a hydrogen ion through a molybdopterin adenylyltransferase resulting in the release of a diphosphate and a molybdopterin adenine dinucleotide. The latter compound is then metabolized by a hydrogen ion and a molybdate through a molybdopterin molybdenumtransferase resulting in the release of an AMP, a water molecule and a molybdopterin cofactor. The molybdopterin cofactor can procede to the guanylyl molybdenum cofactor biosynthesis pathway or it can be metabolized into a cytidylyl molybdenum cofactor by interacting with a CTP and a hydrogen ion through a molybdenym cofactor cytidylyltransferase resulting in the release of a pyrophosphate and a cytidyllyl molybdenum cofactor